A KEGG organism pathway
Organism: Brevibacillus parabrevis (Prokaryotes > Bacteria > Bacilli > Brevibacillus) (part 8 of 8)
The steps and any description are KEGG's general ones. This genome's genes are matched to them by orthology.

Further reactions:
  Glutathione <=> (5-L-Glutamyl)-L-amino acid. Glutathione + L-Amino acid <=> Cys-Gly + (5-L-Glutamyl)-L-amino acid (R01262, EC 2.3.2.2). Catalysed by gamma-glutamyltranspeptidase / glutathione hydrolase: ggt.
  R-S-Glutathione <=> R-S-Cysteinylglycine. R-S-Glutathione + H2O <=> R-S-Cysteinylglycine + L-Glutamate (R03916, EC 2.3.2.2). Catalysed by gamma-glutamyltranspeptidase / glutathione hydrolase: ggt.
  R-S-Cysteinylglycine <=> S-Substituted L-cysteine. R-S-Cysteinylglycine + H2O <=> S-Substituted L-cysteine + Glycine (R04951, EC 3.4.11.1). Catalysed by leucyl aminopeptidase: PSE45_22570.
  Glutathione disulfide <=> Glutathione. Hydrogen peroxide + 2 Glutathione <=> Glutathione disulfide + 2 H2O (R00274, EC 1.11.1.9). Catalysed by glutathione peroxidase: PSE45_17925.
  Nitroalkane <=> Nitrite. Ethylnitronate + Oxygen + Reduced FMN <=> Acetaldehyde + Nitrite + FMN + H2O (R00025, EC 1.13.12.16). Catalysed by nitronate monooxygenase: PSE45_21035.
  Peptide <=> L-Proline. Peptide + H2O <=> L-Proline + Peptide (R00135, EC 3.4.11.5). Catalysed by proline iminopeptidase: PSE45_22225.
  (R)-Malate <=> Pyruvate. (R)-Malate + NAD+ <=> Pyruvate + CO2 + NADH + H+ (R00215, EC 1.1.1.83). Catalysed by tartrate dehydrogenase/decarboxylase / D-malate dehydrogenase: PSE45_26775.
  L-Asparagine <=> L-Aspartate. L-Asparagine + H2O <=> L-Aspartate + Ammonia (R00485, EC 3.5.1.1). Catalysed by L-asparaginase: PSE45_12050.
  Formamide <=> Ammonia. Formamide + H2O <=> Formate + Ammonia (R00524, EC 3.5.1.49). Catalysed by formamidase: PSE45_18390.
  L-Asparagine <=> L-Aspartate. ATP + L-Aspartate + L-Glutamine + H2O <=> AMP + Diphosphate + L-Asparagine + L-Glutamate (R00578, EC 6.3.5.4). Catalysed by asparagine synthase (glutamine-hydrolysing): asnB (PSE45_09875), asnB (PSE45_10685).
  ITP <=> IDP. ITP + H2O <=> IDP + Orthophosphate (R00719, EC 3.6.1.73). Catalysed by inosine/xanthosine triphosphatase: PSE45_19310.
  ITP <=> IMP. ITP + H2O <=> IMP + Diphosphate (R00720, EC 3.6.1.66). Catalysed by XTP/dITP diphosphohydrolase: PSE45_08955.
  ITP <=> IDP. ATP + IDP <=> ADP + ITP (R00722, EC 2.7.4.6). Catalysed by nucleoside-diphosphate kinase: ndk.
  Ethanol <=> Acetaldehyde. Ethanol + NADP+ <=> Acetaldehyde + NADPH + H+ (R00746, EC 1.1.1.2). Catalysed by alcohol dehydrogenase (NADP+): PSE45_14470.
  Ethanol <=> Acetaldehyde. Ethanol + NAD+ <=> Acetaldehyde + NADH + H+ (R00754, EC 1.1.1.1). Catalysed by alcohol dehydrogenase: PSE45_14955; alcohol dehydrogenase, propanol-preferring: PSE45_14955, adhP.
  D-Ribose <=> D-Ribose 5-phosphate. ATP + D-Ribose <=> ADP + D-Ribose 5-phosphate (R01051, EC 2.7.1.15). Catalysed by ribokinase: rbsK (PSE45_20720).
  ADP-ribose <=> D-Ribose 5-phosphate. ADP-ribose + H2O <=> AMP + D-Ribose 5-phosphate (R01054, EC 3.6.1.13, 3.6.1.-). Catalysed by ADP-ribose diphosphatase: PSE45_11750.
  Butanal <=> Butanoyl-CoA. Butanal + CoA + NAD+ <=> Butanoyl-CoA + NADH + H+ (R01172, EC 1.2.1.10). Catalysed by acetaldehyde dehydrogenase (acetylating): PSE45_21730, PSE45_26645; acetaldehyde dehydrogenase: PSE45_08145.
  O-Acetyl-L-homoserine <=> L-Homocysteine. O-Acetyl-L-homoserine + Hydrogen sulfide <=> L-Homocysteine + Acetate (R01287, EC 2.5.1.49). Catalysed by O-acetylhomoserine (thiol)-lyase: PSE45_02655.
  Acyl-[acyl-carrier protein] <=> trans-2,3-Dehydroacyl-[acyl-carrier protein]. Acyl-[acyl-carrier protein] + NADP+ <=> trans-2,3-Dehydroacyl-[acyl-carrier protein] + NADPH + H+ (R01404, EC 1.3.1.10, 1.3.1.104). Catalysed by enoyl-[acyl-carrier protein] reductase I: fabI; enoyl-[acyl-carrier protein] reductase III: fabL.
  Cob(I)alamin <=> Cobamide coenzyme. ATP + Cob(I)alamin <=> Triphosphate + Cobamide coenzyme (R01492, EC 2.5.1.17). Catalysed by cob(I)alamin adenosyltransferase: PSE45_05270; cob(I)alamin adenosyltransferase: cobO.
  Deoxycytidine <=> dCMP. dCMP + H2O <=> Deoxycytidine + Orthophosphate (R01664, EC 3.1.3.5). Catalysed by 5'/3'-nucleotidase: surE; 5'-nucleotidase / UDP-sugar diphosphatase: PSE45_09050.
  Deoxycytidine <=> dCMP. ATP + Deoxycytidine <=> ADP + dCMP (R01666, EC 2.7.1.74). Catalysed by deoxyadenosine/deoxycytidine kinase: PSE45_10500.
  Butanoic acid <=> Butanoyl-CoA. Butanoyl-CoA + Acetate <=> Butanoic acid + Acetyl-CoA (R01179, EC 2.8.3.8). Catalysed by acetate CoA/acetoacetate CoA-transferase alpha subunit: PSE45_10320, PSE45_10805; acetate CoA/acetoacetate CoA-transferase beta subunit: PSE45_10325, PSE45_10810.
  (R)-S-Lactoylglutathione <=> (R)-Lactate. (R)-S-Lactoylglutathione + H2O <=> Glutathione + (R)-Lactate (R01736, EC 3.1.2.6). Catalysed by hydroxyacylglutathione hydrolase: PSE45_02075, PSE45_17855.
  2-Keto-D-gluconic acid <=> D-Gluconic acid. D-Gluconic acid + FAD <=> 2-Keto-D-gluconic acid + FADH2 (R01741, EC 1.1.99.3). Catalysed by gluconate 2-dehydrogenase alpha chain: PSE45_26355; gluconate 2-dehydrogenase gamma chain: PSE45_26360.
  O-Acetyl-L-homoserine <=> L-Homoserine. Acetyl-CoA + L-Homoserine <=> CoA + O-Acetyl-L-homoserine (R01776, EC 2.3.1.31). Catalysed by homoserine O-succinyltransferase/O-acetyltransferase: metA.
  O-Acetyl-L-homoserine <=> L-Homocysteine. O-Acetyl-L-homoserine + Thiosulfate + Thioredoxin + H+ <=> L-Homocysteine + Sulfite + Thioredoxin disulfide + Acetate (R02026). Catalysed by cystathionine gamma-synthase: PSE45_17895; O-acetylhomoserine (thiol)-lyase: PSE45_02655.
  Imidazole-4-acetaldehyde <=> Imidazole-4-acetate. Imidazole-4-acetaldehyde + NAD+ + H2O <=> Imidazole-4-acetate + NADH + H+ (R04065, EC 1.2.1.3). Catalysed by aldehyde dehydrogenase (NAD+): PSE45_14960.
  D-Mannitol 1-phosphate <=> D-Fructose 6-phosphate. D-Mannitol 1-phosphate + NAD+ <=> D-Fructose 6-phosphate + NADH + H+ (R00758, EC 1.1.1.17). Catalysed by mannitol-1-phosphate 5-dehydrogenase: PSE45_26710.
  (S)-Lactaldehyde <=> Methylglyoxal. (S)-Lactaldehyde + NADP+ <=> Methylglyoxal + NADPH + H+ (R02260, EC 1.1.1.283). Catalysed by methylglyoxal/glyoxal reductase: PSE45_01935, PSE45_19780.
  Nicotinamide-beta-riboside <=> Nicotinamide. Nicotinamide-beta-riboside + Orthophosphate <=> Nicotinamide + alpha-D-Ribose 1-phosphate (R02294, EC 2.4.2.1). Catalysed by purine-nucleoside phosphorylase: PSE45_11790; purine-nucleoside phosphorylase: deoD.
  Nicotinamide-beta-riboside <=> Nicotinamide D-ribonucleotide. Nicotinamide D-ribonucleotide + H2O <=> Nicotinamide-beta-riboside + Orthophosphate (R02323, EC 3.1.3.5). Catalysed by 5'/3'-nucleotidase: surE; 5'-nucleotidase / UDP-sugar diphosphatase: PSE45_09050.
  Nicotinamide D-ribonucleotide <=> NAD+. ATP + Nicotinamide D-ribonucleotide <=> Diphosphate + NAD+ (R00137, EC 2.7.7.1, 2.7.7.18). Catalysed by nicotinate-nucleotide adenylyltransferase: nadD, PSE45_09840; HTH-type transcriptional regulator, transcriptional repressor of NAD biosynthesis genes: nadR.
  Nicotinamide-beta-riboside <=> Nicotinamide D-ribonucleotide. ATP + Nicotinamide-beta-riboside <=> ADP + Nicotinamide D-ribonucleotide (R02324, EC 2.7.1.22). Catalysed by HTH-type transcriptional regulator, transcriptional repressor of NAD biosynthesis genes: nadR.
  Deoxycytidine <=> Deoxyuridine. Deoxycytidine + H2O <=> Deoxyuridine + Ammonia (R02485, EC 3.5.4.5). Catalysed by cytidine deaminase: cdd.
  Deoxyuridine <=> dUMP. ATP + Deoxyuridine <=> ADP + dUMP (R02099, EC 2.7.1.21). Catalysed by thymidine kinase: PSE45_26055.
  Deoxyuridine <=> dUMP. dUMP + H2O <=> Deoxyuridine + Orthophosphate (R02102, EC 3.1.3.5). Catalysed by 5'/3'-nucleotidase: surE; 5'-nucleotidase / UDP-sugar diphosphatase: PSE45_09050.
  Deoxyuridine <=> Uracil. Deoxyuridine + Orthophosphate <=> Uracil + 2-Deoxy-D-ribose 1-phosphate (R02484, EC 2.4.2.2, 2.4.2.3, 2.4.2.1). Catalysed by pyrimidine-nucleoside phosphorylase: PSE45_11795; uridine phosphorylase: PSE45_26475; purine-nucleoside phosphorylase: PSE45_11790; purine-nucleoside phosphorylase: deoD.
  (R)-S-Lactoylglutathione <=> Methylglyoxal. (R)-S-Lactoylglutathione <=> Glutathione + Methylglyoxal (R02530, EC 4.4.1.5). Catalysed by lactoylglutathione lyase: PSE45_07490.
  Mannitol <=> D-Mannitol 1-phosphate. Protein N(pi)-phospho-L-histidine + Mannitol <=> Protein histidine + D-Mannitol 1-phosphate (R02704, EC 2.7.1.197). Catalysed by mannitol PTS system EIIA component: PSE45_26715; mannitol PTS system EIICBA or EIICB component: PSE45_26725.
  beta-D-Fructose 6-phosphate <=> alpha-D-Glucose 6-phosphate. alpha-D-Glucose 6-phosphate <=> beta-D-Fructose 6-phosphate (R02740, EC 5.3.1.9). Catalysed by glucose-6-phosphate isomerase: PSE45_04605; glucose/mannose-6-phosphate isomerase: PSE45_27650.
  2-Deoxy-D-ribose 1-phosphate <=> 2-Deoxy-D-ribose 5-phosphate (R02749, EC 5.4.2.7). Catalysed by phosphopentomutase: deoB.
  2-Deoxy-D-ribose 5-phosphate <=> D-Glyceraldehyde 3-phosphate. 2-Deoxy-D-ribose 5-phosphate <=> D-Glyceraldehyde 3-phosphate + Acetaldehyde (R01066, EC 4.1.2.4). Catalysed by deoxyribose-phosphate aldolase: deoC (PSE45_10045).
  2-Deoxy-D-ribose 5-phosphate <=> Deoxyribose. 2-Deoxy-D-ribose 5-phosphate + ADP <=> Deoxyribose + ATP (R02750, EC 2.7.1.15). Catalysed by ribokinase: rbsK.
  3-Oxoacyl-[acyl-carrier protein] <=> (3R)-3-Hydroxyacyl-[acyl-carrier protein]. (3R)-3-Hydroxyacyl-[acyl-carrier protein] + NADP+ <=> 3-Oxoacyl-[acyl-carrier protein] + NADPH + H+ (R02767, EC 1.1.1.100). Catalysed by 3-oxoacyl-[acyl-carrier protein] reductase: PSE45_01820, PSE45_11230, PSE45_12530, PSE45_16055, fabG, PSE45_26765.
  (3R)-3-Hydroxyacyl-[acyl-carrier protein] <=> trans-2,3-Dehydroacyl-[acyl-carrier protein]. (3R)-3-Hydroxyacyl-[acyl-carrier protein] <=> trans-2,3-Dehydroacyl-[acyl-carrier protein] + H2O (R10208, EC 4.2.1.59). Catalysed by 3-hydroxyacyl-[acyl-carrier-protein] dehydratase: fabZ.
  UDP-N-acetylmuramoyl-L-alanine <=> UDP-N-acetylmuramoyl-L-alanyl-D-glutamate. ATP + UDP-N-acetylmuramoyl-L-alanine + D-Glutamate <=> ADP + Orthophosphate + UDP-N-acetylmuramoyl-L-alanyl-D-glutamate (R02783, EC 6.3.2.9). Catalysed by UDP-N-acetylmuramoylalanine--D-glutamate ligase: murD (PSE45_17690).
  UDP-N-acetylmuramoyl-L-alanyl-gamma-D-glutamyl-L-lysine <=> UDPMurNAc(oyl-L-Ala-D-gamma-Glu-L-Lys-D-Ala-D-Ala). ATP + UDP-N-acetylmuramoyl-L-alanyl-gamma-D-glutamyl-L-lysine + D-Alanyl-D-alanine <=> ADP + Orthophosphate + UDPMurNAc(oyl-L-Ala-D-gamma-Glu-L-Lys-D-Ala-D-Ala) (R04573, EC 6.3.2.10). Catalysed by UDP-N-acetylmuramoyl-tripeptide--D-alanyl-D-alanine ligase: PSE45_09685, PSE45_10080.
  UDPMurNAc(oyl-L-Ala-D-gamma-Glu-L-Lys-D-Ala-D-Ala) <=> MurAc(oyl-L-Ala-D-gamma-Glu-L-Lys-D-Ala-D-Ala)-diphospho-undecaprenol. UDPMurNAc(oyl-L-Ala-D-gamma-Glu-L-Lys-D-Ala-D-Ala) + di-trans,poly-cis-Undecaprenyl phosphate <=> UMP + MurAc(oyl-L-Ala-D-gamma-Glu-L-Lys-D-Ala-D-Ala)-diphospho-undecaprenol (R05629, EC 2.7.8.13). Catalysed by phospho-N-acetylmuramoyl-pentapeptide-transferase: mraY.
  MurAc(oyl-L-Ala-D-gamma-Glu-L-Lys-D-Ala-D-Ala)-diphospho-undecaprenol <=> Undecaprenyl-diphospho-N-acetylmuramoyl-(N-acetylglucosamine)-L-alanyl-gamma-D-glutamyl-L-lysyl-D-alanyl-D-alanine. MurAc(oyl-L-Ala-D-gamma-Glu-L-Lys-D-Ala-D-Ala)-diphospho-undecaprenol + UDP-N-acetyl-alpha-D-glucosamine <=> Undecaprenyl-diphospho-N-acetylmuramoyl-(N-acetylglucosamine)-L-alanyl-gamma-D-glutamyl-L-lysyl-D-alanyl-D-alanine + UDP (R05662, EC 2.4.1.227). Catalysed by UDP-N-acetylglucosamine--N-acetylmuramyl-(pentapeptide) pyrophosphoryl-undecaprenol N-acetylglucosamine transferase: PSE45_11390, murG.
  XTP <=> Xanthosine 5'-phosphate. XTP + H2O <=> Xanthosine 5'-phosphate + Diphosphate (R02720, EC 3.6.1.66). Catalysed by XTP/dITP diphosphohydrolase: PSE45_08955.
  Pantetheine <=> Pantetheine 4'-phosphate. ATP + Pantetheine <=> ADP + Pantetheine 4'-phosphate (R02971, EC 2.7.1.33). Catalysed by type I pantothenate kinase: coaA; type III pantothenate kinase: PSE45_00870.
  UDP-N-acetylmuramoyl-L-alanine <=> UDP-N-acetylmuramate. ATP + UDP-N-acetylmuramate + L-Alanine <=> ADP + Orthophosphate + UDP-N-acetylmuramoyl-L-alanine (R03193, EC 6.3.2.8). Catalysed by UDP-N-acetylmuramate--alanine ligase: murC (PSE45_09130).
  O-Acetyl-L-homoserine <=> L-Cystathionine. O-Acetyl-L-homoserine + L-Cysteine <=> L-Cystathionine + Acetate (R03217, EC 2.5.1.48). Catalysed by cystathionine gamma-synthase: PSE45_17895.
  4-Trimethylammoniobutanal <=> 4-Trimethylammoniobutanoate. 4-Trimethylammoniobutanal + NAD+ + H2O <=> 4-Trimethylammoniobutanoate + NADH + H+ (R03283, EC 1.2.1.3). Catalysed by aldehyde dehydrogenase (NAD+): PSE45_14960.
  2',3'-Cyclic AMP <=> 3'-AMP. 2',3'-Cyclic AMP + H2O <=> 3'-AMP (R03537, EC 3.1.4.16). Catalysed by 2',3'-cyclic-nucleotide 2'-phosphodiesterase / 3'-nucleotidase: PSE45_09310, PSE45_26895, PSE45_27395; 2',3'-cyclic-nucleotide 2'-phosphodiesterase: PSE45_16000.
  3'-AMP <=> Adenosine. 3'-AMP + H2O <=> Adenosine + Orthophosphate (R01562, EC 3.1.3.6). Catalysed by 2',3'-cyclic-nucleotide 2'-phosphodiesterase / 3'-nucleotidase: PSE45_09310, PSE45_26895, PSE45_27395; 5'/3'-nucleotidase: surE.
  2',3'-Cyclic UMP <=> 3'-UMP. 2',3'-Cyclic UMP + H2O <=> 3'-UMP (R03538, EC 3.1.4.16). Catalysed by 2',3'-cyclic-nucleotide 2'-phosphodiesterase / 3'-nucleotidase: PSE45_09310, PSE45_26895, PSE45_27395; 2',3'-cyclic-nucleotide 2'-phosphodiesterase: PSE45_16000.
  3'-UMP <=> Uridine. 3'-UMP + H2O <=> Uridine + Orthophosphate (R01877, EC 3.1.3.6). Catalysed by 2',3'-cyclic-nucleotide 2'-phosphodiesterase / 3'-nucleotidase: PSE45_09310, PSE45_26895, PSE45_27395; 5'/3'-nucleotidase: surE.
  Carbamate <=> Carbamoyl phosphate. ATP + Carbamate <=> ADP + Carbamoyl phosphate (R01395, EC 2.7.2.2, 6.3.5.5). Catalysed by carbamate kinase: arcC; carbamoyl-phosphate synthase large subunit: carB, PSE45_19860; carbamoyl-phosphate synthase small subunit: PSE45_17410, PSE45_25400.
  D-Allose 6-phosphate <=> D-Allulose 6-phosphate (R09030, EC 5.3.1.6). Catalysed by ribose 5-phosphate isomerase B: rpiB.
  L-Selenocysteine <=> L-Alanine + Hydrogen selenide. L-Selenocysteine + Reduced acceptor <=> Hydrogen selenide + L-Alanine + Acceptor (R03599, EC 4.4.1.16). Catalysed by cysteine desulfurase / selenocysteine lyase: PSE45_23140.
  Glutaminyl-tRNA <=> L-Glutamine. ATP + L-Glutamine + tRNA(Gln) <=> AMP + Diphosphate + Glutaminyl-tRNA (R03652, EC 6.1.1.18). Catalysed by glutaminyl-tRNA synthetase: PSE45_26400.
  Phylloquinone <=> Phylloquinol. Phylloquinone + NADH + H+ <=> Phylloquinol + NAD+ (R03816, EC 1.6.5.2). Catalysed by NAD(P)H dehydrogenase (quinone): PSE45_10390.
  Glutaminyl-tRNA <=> L-Glutamyl-tRNA(Gln). Glutaminyl-tRNA + L-Glutamate + Orthophosphate + ADP <=> L-Glutamyl-tRNA(Gln) + L-Glutamine + ATP + H2O (R03905, EC 6.3.5.7). Catalysed by aspartyl-tRNA(Asn)/glutamyl-tRNA(Gln) amidotransferase subunit A: PSE45_02455, gatA (PSE45_03725); aspartyl-tRNA(Asn)/glutamyl-tRNA(Gln) amidotransferase subunit B: gatB (PSE45_03730); aspartyl-tRNA(Asn)/glutamyl-tRNA(Gln) amidotransferase subunit C: gatC (PSE45_03720).
  L-Glutamyl-tRNA(Gln) <=> L-Glutamate. ATP + L-Glutamate + tRNA(Gln) <=> AMP + Diphosphate + L-Glutamyl-tRNA(Gln) (R03651, EC 6.1.1.24). Catalysed by nondiscriminating glutamyl-tRNA synthetase: gltX.
  2',3'-Cyclic CMP <=> 3'-CMP. 2',3'-Cyclic CMP + H2O <=> 3'-CMP (R03929, EC 3.1.4.16). Catalysed by 2',3'-cyclic-nucleotide 2'-phosphodiesterase / 3'-nucleotidase: PSE45_09310, PSE45_26895, PSE45_27395; 2',3'-cyclic-nucleotide 2'-phosphodiesterase: PSE45_16000.
  3'-CMP <=> Cytidine. 3'-CMP + H2O <=> Cytidine + Orthophosphate (R02370, EC 3.1.3.6). Catalysed by 2',3'-cyclic-nucleotide 2'-phosphodiesterase / 3'-nucleotidase: PSE45_09310, PSE45_26895, PSE45_27395; 5'/3'-nucleotidase: surE.
  3-Hydroxyisovaleryl-CoA <=> 3-Methylcrotonyl-CoA. 3-Hydroxyisovaleryl-CoA <=> 3-Methylcrotonyl-CoA + H2O (R04137, EC 4.2.1.17). Catalysed by enoyl-CoA hydratase: PSE45_23905.
  2-Aminoethylphosphonate <=> Phosphonoacetaldehyde. 2-Aminoethylphosphonate + Pyruvate <=> Phosphonoacetaldehyde + L-Alanine (R04152, EC 2.6.1.37). Catalysed by 2-aminoethylphosphonate-pyruvate transaminase: phnW (PSE45_21075), phnW (PSE45_21750).
  (2S,3S)-3-Hydroxy-2-methylbutanoyl-CoA <=> 2-Methylbut-2-enoyl-CoA. (2S,3S)-3-Hydroxy-2-methylbutanoyl-CoA <=> 2-Methylbut-2-enoyl-CoA + H2O (R04204, EC 4.2.1.17). Catalysed by enoyl-CoA hydratase: PSE45_23905.
  2-Methylbut-2-enoyl-CoA <=> (S)-2-Methylbutanoyl-CoA. (S)-2-Methylbutanoyl-CoA + Acceptor <=> 2-Methylbut-2-enoyl-CoA + Reduced acceptor (R03172, EC 1.3.8.1). Catalysed by butyryl-CoA dehydrogenase: PSE45_26140.
  5-Hydroxyindoleacetaldehyde <=> 5-Hydroxyindoleacetate. 5-Hydroxyindoleacetaldehyde + NAD+ + H2O <=> 5-Hydroxyindoleacetate + H+ + NADH (R04903, EC 1.2.1.3). Catalysed by aldehyde dehydrogenase (NAD+): PSE45_14960.
  L-Selenocysteine <=> L-Selenocystathionine. O-Phosphorylhomoserine + L-Selenocysteine <=> L-Selenocystathionine + Orthophosphate (R04944, EC 2.5.1.48). Catalysed by cystathionine gamma-synthase: PSE45_17895.
  L-Selenocystathionine <=> Selenohomocysteine. L-Selenocystathionine + H2O <=> Selenohomocysteine + Ammonia + Pyruvate (R04941, EC 4.4.1.13). Catalysed by cysteine-S-conjugate beta-lyase: PSE45_17890; cysteine-S-conjugate beta-lyase: PSE45_11100.
  Selenohomocysteine <=> L-Selenomethionine. Selenohomocysteine + 5-Methyltetrahydropteroyltri-L-glutamate <=> L-Selenomethionine + Tetrahydropteroyltri-L-glutamate (R09365, EC 2.1.1.13, 2.1.1.14). Catalysed by 5-methyltetrahydrofolate--homocysteine methyltransferase: metH; 5-methyltetrahydropteroyltriglutamate--homocysteine methyltransferase: metE; methionine synthase / methylenetetrahydrofolate reductase (NADH): PSE45_10875.
  L-Selenomethionine <=> Methaneselenol. L-Selenomethionine + H2O <=> Methaneselenol + Ammonia + 2-Oxobutanoate (R04770, EC 4.4.1.11). Catalysed by methionine-gamma-lyase: PSE45_15485, PSE45_26350.
  L-Selenomethionine <=> Selenomethionyl-tRNA(Met). ATP + L-Selenomethionine + tRNA(Met) <=> AMP + Diphosphate + Selenomethionyl-tRNA(Met) (R04773, EC 6.1.1.10). Catalysed by methionyl-tRNA synthetase: metG (PSE45_00610).
  L-Selenocysteine <=> L-Selenocystathionine. O-Succinyl-L-homoserine + L-Selenocysteine <=> L-Selenocystathionine + Succinate (R04946, EC 2.5.1.48). Catalysed by cystathionine gamma-synthase: PSE45_17895.
  2',3'-Cyclic GMP <=> Guanosine 3'-phosphate. 2',3'-Cyclic GMP + H2O <=> Guanosine 3'-phosphate (R05135, EC 3.1.4.16). Catalysed by 2',3'-cyclic-nucleotide 2'-phosphodiesterase / 3'-nucleotidase: PSE45_09310, PSE45_26895, PSE45_27395; 2',3'-cyclic-nucleotide 2'-phosphodiesterase: PSE45_16000.
  Guanosine 3'-phosphate <=> Guanosine. Guanosine 3'-phosphate + H2O <=> Guanosine + Orthophosphate (R02148, EC 3.1.3.6). Catalysed by 2',3'-cyclic-nucleotide 2'-phosphodiesterase / 3'-nucleotidase: PSE45_09310, PSE45_26895, PSE45_27395; 5'/3'-nucleotidase: surE.
  trans-3-Chloroacrylic acid <=> trans-3-Chloroallyl aldehyde. trans-3-Chloroallyl aldehyde + H2O <=> trans-3-Chloroacrylic acid + 2 H+ (R05237, EC 1.2.1.3). Catalysed by aldehyde dehydrogenase (NAD+): PSE45_14960.
  trans-3-Chloroallyl aldehyde <=> trans-3-Chloro-2-propene-1-ol. trans-3-Chloro-2-propene-1-ol + NAD+ <=> trans-3-Chloroallyl aldehyde + NADH + H+ (R05233, EC 1.1.1.1). Catalysed by alcohol dehydrogenase: PSE45_14955; alcohol dehydrogenase, propanol-preferring: PSE45_14955, adhP.
  cis-3-Chloroacrylic acid <=> cis-3-Chloroallyl aldehyde. cis-3-Chloroallyl aldehyde + H2O <=> cis-3-Chloroacrylic acid + 2 H+ (R05238, EC 1.2.1.3). Catalysed by aldehyde dehydrogenase (NAD+): PSE45_14960.
  cis-3-Chloroallyl aldehyde <=> cis-3-Chloro-2-propene-1-ol. cis-3-Chloro-2-propene-1-ol + NAD+ <=> cis-3-Chloroallyl aldehyde + NADH + H+ (R05234, EC 1.1.1.1). Catalysed by alcohol dehydrogenase: PSE45_14955; alcohol dehydrogenase, propanol-preferring: PSE45_14955, adhP.
  Chloroacetic acid <=> Chloroacetaldehyde. Chloroacetaldehyde + NAD+ + H2O <=> Chloroacetic acid + NADH + H+ (R05286, EC 1.2.1.3). Catalysed by aldehyde dehydrogenase (NAD+): PSE45_14960.
  Chloroacetic acid <=> Glycolate. Chloroacetic acid + H2O <=> Glycolate + Hydrochloric acid (R05287, EC 3.8.1.2). Catalysed by 2-haloacid dehalogenase: PSE45_25700.
  L-Allothreonine <=> Glycine. L-Allothreonine <=> Glycine + Acetaldehyde (R06171, EC 4.1.2.48). Catalysed by threonine aldolase: ltaE.
  (R,R)-Tartaric acid <=> 2-Hydroxy-3-oxosuccinate. (R,R)-Tartaric acid + NAD+ <=> 2-Hydroxy-3-oxosuccinate + NADH + H+ (R06180, EC 1.1.1.93). Catalysed by tartrate dehydrogenase/decarboxylase / D-malate dehydrogenase: PSE45_26775.
  (R)-Lipoate <=> Lipoyl-AMP. ATP + (R)-Lipoate <=> Diphosphate + Lipoyl-AMP (R07770, EC 6.3.1.20). Catalysed by lipoate---protein ligase: PSE45_22140.
  1D-chiro-Inositol <=> 1-Keto-D-chiro-inositol. 1D-chiro-Inositol + NAD+ <=> 1-Keto-D-chiro-inositol + NADH + H+ (R09951, EC 1.1.1.369). Catalysed by myo-inositol 2-dehydrogenase / D-chiro-inositol 1-dehydrogenase: PSE45_04205, PSE45_08520.
  scyllo-Inositol <=> 2,4,6/3,5-Pentahydroxycyclohexanone. scyllo-Inositol + NADP+ <=> 2,4,6/3,5-Pentahydroxycyclohexanone + NADPH + H+ (R09954, EC 1.1.1.-). Catalysed by scyllo-inositol 2-dehydrogenase (NADP+): PSE45_17355.
  (S)-2-Aminobutanoate <=> 2-Oxobutanoate. (S)-2-Aminobutanoate + 2-Oxoglutarate <=> 2-Oxobutanoate + L-Glutamate (R10991, EC 2.6.1.42). Catalysed by branched-chain amino acid aminotransferase: PSE45_07895.
  (R)-Lipoate <=> Enzyme N6-(lipoyl)lysine. ATP + (R)-Lipoate + [Lipoyl-carrier protein]-L-lysine <=> Protein N6-(lipoyl)lysine + AMP + Diphosphate (R11143, EC 6.3.1.20). Catalysed by lipoate---protein ligase: PSE45_22140.
  Acyl-[acyl-carrier protein] <=> Acyl phosphate. Acyl-[acyl-carrier protein] + Orthophosphate <=> Acyl phosphate + Acyl-carrier protein (R12240, EC 2.3.1.274). Catalysed by phosphate acyltransferase: plsX (PSE45_16675).
  (R)-Lipoate <=> Lipoylprotein. ATP + (R)-Lipoate + Glycine cleavage system H <=> Lipoylprotein + AMP + Diphosphate (R12433, EC 6.3.1.20). Catalysed by lipoate---protein ligase: PSE45_22140.
  Dihydrolipoate <=> Dihydrolipoyl-AMP. ATP + Dihydrolipoate <=> Dihydrolipoyl-AMP + Diphosphate (R12434). Catalysed by lipoate---protein ligase: PSE45_22140.
  Acyl-[acyl-carrier protein] + Malonyl-[acyl-carrier protein] <=> 3-Oxoacyl-[acyl-carrier protein] + CO2 + Acyl-carrier protein (R02768, EC 2.3.1.179). Catalysed by 3-oxoacyl-[acyl-carrier-protein] synthase II: fabF.

Other genes on the map:
  atpB (PSE45_25935): F0F1 ATP synthase subunit A [K02108]
  atpF (PSE45_25925): F0F1 ATP synthase subunit B [K02109]
  atpE (PSE45_25930): F0F1 ATP synthase subunit C [K02110]
  atpA (PSE45_25915): F0F1 ATP synthase subunit alpha [K02111; EC 7.1.2.2, 7.2.2.1]
  PSE45_17315: hypothetical protein [K02112; EC 7.1.2.2, 7.2.2.1]
  atpD (PSE45_25905): F0F1 ATP synthase subunit beta [K02112; EC 7.1.2.2, 7.2.2.1]
  PSE45_25920: F0F1 ATP synthase subunit delta [K02113]
  PSE45_25900: F0F1 ATP synthase subunit epsilon [K02114]
  atpG (PSE45_25910): ATP synthase F1 subunit gamma [K02115]
  PSE45_02430: b(o/a)3-type cytochrome-c oxidase subunit 1 [K02274; EC 7.1.1.9]
  ctaD (PSE45_23945): cytochrome c oxidase subunit I [K02274; EC 7.1.1.9]
  PSE45_02425: cytochrome c oxidase subunit II [K02275; EC 7.1.1.9]
  PSE45_22650: cupredoxin domain-containing protein [K02275; EC 7.1.1.9]
  coxB (PSE45_23950): cytochrome c oxidase subunit II [K02275; EC 7.1.1.9]
  PSE45_23940: cytochrome (ubi)quinol oxidase subunit III [K02276; EC 7.1.1.9]
  PSE45_23935: cytochrome C oxidase subunit IV family protein [K02277; EC 7.1.1.9]
  cyoC (PSE45_06040): cytochrome o ubiquinol oxidase subunit III [K02299]
  cyoC (PSE45_24750): cytochrome o ubiquinol oxidase subunit III [K02299]
  cyoD (PSE45_06045): cytochrome o ubiquinol oxidase subunit IV [K02300]
  cyoD (PSE45_24745): cytochrome o ubiquinol oxidase subunit IV [K02300]
  nagB (PSE45_21300): glucosamine-6-phosphate deaminase [K02564; EC 3.5.99.6]
  PSE45_09255: NAD(P)/FAD-dependent oxidoreductase [K03885; EC 1.6.5.9]
  PSE45_14455: FAD-dependent oxidoreductase [K03885; EC 1.6.5.9]
  PSE45_22615: NAD(P)/FAD-dependent oxidoreductase [K03885; EC 1.6.5.9]
  PSE45_24625: FAD-dependent oxidoreductase [K03885; EC 1.6.5.9]
  PSE45_12340: ubiquinol-cytochrome c reductase iron-sulfur subunit [K03886; EC 7.1.1.8]
  PSE45_12345: cytochrome b6 [K03887; EC 7.1.1.8]
  PSE45_12350: c-type cytochrome [K03888; EC 7.1.1.8]
  PSE45_19510: transglycosylase domain-containing protein [K05366; EC 2.4.99.28, 3.4.16.4]
  PSE45_00230: D-alanyl-D-alanine carboxypeptidase [K07258; EC 3.4.16.4]
  PSE45_11835: D-alanyl-D-alanine carboxypeptidase [K07258; EC 3.4.16.4]
  PSE45_11925: D-alanyl-D-alanine carboxypeptidase [K07258; EC 3.4.16.4]
  PSE45_14425: D-alanyl-D-alanine carboxypeptidase [K07258; EC 3.4.16.4]
  PSE45_26920: D-alanyl-D-alanine carboxypeptidase [K07258; EC 3.4.16.4]
  dacB (PSE45_14080): D-alanyl-D-alanine carboxypeptidase/D-alanyl-D-alanine-endopeptidase [K07259; EC 3.4.16.4, 3.4.21.-]
  PSE45_13340: D-alanyl-D-alanine carboxypeptidase family protein [K07260; EC 3.4.17.14]
  PSE45_16880: M15 family metallopeptidase [K07260; EC 3.4.17.14]
  PSE45_17705: stage V sporulation protein D [K08384]
  PSE45_17710: penicillin-binding transpeptidase domain-containing protein [K08724]
  PSE45_20165: PBP1A family penicillin-binding protein [K12555; EC 2.4.99.28, 3.4.16.4]
  PSE45_04000: C45 family autoproteolytic acyltransferase/hydrolase [K19200]
  PSE45_26200: PBP1A family penicillin-binding protein [K21464; EC 2.4.99.28, 3.4.16.4]
  PSE45_09175: penicillin-binding transpeptidase domain-containing protein [K21465]

Name of this pathway: Metabolic pathways - Brevibacillus parabrevis
KEGG pathway bpab01100

Modules complete in this genome:
  Lysine biosynthesis, DAP aminotransferase pathway, aspartate => lysine (M00527)
  Valine/isoleucine biosynthesis, pyruvate => valine / 2-oxobutanoate => isoleucine (M00019)
  Cysteine biosynthesis, serine => cysteine (M00021)
  Shikimate pathway, phosphoenolpyruvate + erythrose-4P => chorismate (M00022)
  Tetrahydrofolate biosynthesis, GTP => THF (M00126)
  C10-C20 isoprenoid biosynthesis, bacteria (M00364)
  Histidine biosynthesis, PRPP => histidine (M00026)
  Ornithine biosynthesis, glutamate => ornithine (M00028)
  Pyrimidine degradation, uracil => beta-alanine, thymine => 3-aminoisobutanoate (M00046)
  De novo purine biosynthesis, PRPP + glutamine => IMP (M00048)
  Adenine ribonucleotide biosynthesis, IMP => ADP,ATP (M00049)
  Guanine ribonucleotide biosynthesis, IMP => GDP,GTP (M00050)
  Pyrimidine ribonucleotide biosynthesis, UMP => UDP/UTP,CDP/CTP (M00052)
  Deoxyribonucleotide biosynthesis, ADP/GDP/CDP/UDP => dATP/dGTP/dCTP/dUTP (M00053)
  Methionine salvage pathway (M00034)
  beta-Oxidation, acyl-CoA synthesis (M00086)
  Polyamine biosynthesis, arginine => agmatine => putrescine => spermidine (M00133)
  C1-unit interconversion, prokaryotes (M00140)
  Histidine degradation, histidine => N-formiminoglutamate => glutamate (M00045)
  Citrate cycle, first carbon oxidation, oxaloacetate => 2-oxoglutarate (M00010)
  Citrate cycle, second carbon oxidation, 2-oxoglutarate => oxaloacetate (M00011)
  Glyoxylate cycle (M00012)
  Glycolysis, core module involving three-carbon compounds (M00002)
  Gluconeogenesis, oxaloacetate => fructose-6P (M00003)
  PRPP biosynthesis, ribose-5P => PRPP (M00005)
  Glycolysis (Embden-Meyerhof pathway), glucose => pyruvate (M00001)
  NAD biosynthesis, aspartate => quinolinate => NAD (M00115)
  Pantothenate biosynthesis, valine/L-aspartate => pantothenate (M00119)
  Pentose phosphate pathway, non-oxidative phase, fructose-6P => ribose-5P (M00007)
  Citrate cycle (TCA cycle, Krebs cycle) (M00009)
  Proline biosynthesis, glutamate => proline (M00015)
  Methionine biosynthesis, aspartate => homoserine => methionine (M00017)
  Threonine biosynthesis, aspartate => homoserine => threonine (M00018)
  Coenzyme A biosynthesis, pantothenate => CoA (M00120)
  Biotin biosynthesis, pimeloyl-ACP/CoA => biotin (M00123)
  C5 isoprenoid biosynthesis, non-mevalonate pathway (M00096)
  Cytochrome bc1 complex respiratory unit (M00151)
  Cytochrome c oxidase, prokaryotes (M00155)
  Glycine cleavage system (M00621)
  Assimilatory nitrate reduction, nitrate => ammonia (M00531)
  Isoleucine biosynthesis, threonine => 2-oxobutanoate => isoleucine (M00570)
  Pimeloyl-ACP biosynthesis, BioC-BioH pathway, malonyl-ACP => pimeloyl-ACP (M00572)
  F-type ATPase, prokaryotes and chloroplasts (M00157)
  Phosphate acetyltransferase-acetate kinase pathway, acetyl-CoA => acetate (M00579)
  Leucine biosynthesis, 2-oxoisovalerate => 2-oxoisocaproate (M00432)
  Fatty acid biosynthesis, initiation (M00082)
  Fatty acid biosynthesis, elongation (M00083)
  Pyruvate oxidation, pyruvate => acetyl-CoA (M00307)
  Phosphatidylethanolamine (PE) biosynthesis, PA => PS => PE (M00093)
  Arginine biosynthesis, ornithine => arginine (M00844)
  Lipoic acid biosynthesis, animals and bacteria, octanoyl-ACP => dihydrolipoyl-H => dihydrolipoyl-E2 (M00883)
  Molybdenum cofactor biosynthesis, GTP => molybdenum cofactor (M00880)
  Pyrimidine deoxyribonucleotide biosynthesis, UDP => dTTP (M00938)
  Staphylopine biosynthesis, L-histidine => staphylopine (M00949)
  Proline degradation, proline => glutamate (M00970)
  Proline metabolism (M00972)
  Heme biosynthesis, bacteria, glutamyl-tRNA => coproporphyrin III => heme (M00926)
  UDP-GlcNAc biosynthesis, prokaryotes, Fru-6P => UDP-GlcNAc (M00909)
  Pyridoxal phosphate biosynthesis, R5P + glyceraldehyde-3P + glutamine => pyridoxal-P (M00916)
  Thiamine salvage pathway, HMP/HET => TMP (M00899)
  UDP-MurNAc biosynthesis, Fru-6P => UDP-MurNAc (M00995)
  GDP-L-Fuc biosynthesis, GDP-Man => GDP-L-Fuc (M01016)
  PreQ1 biosynthesis, GTP => 7-Aminomethyl-7-deazaguanine (M00988)
  UDP-GlcA/GalA biosynthesis, UDP-Glc => UDP-GlcA => UDP-GalA (M00999)
  Methylcitrate cycle (M00982)
  GDP-Man biosynthesis, Fru-6P => GDP-Man (M01000)
  GDP-D-Rha biosynthesis, GDP-Man => GDP-D-Rha (M01018)
